Biosynthesis of secondary metabolites - Paenibacillus sp. FSL R7-0331 (part 2 of 3)
KEGG pathway paee01110
Organism: Paenibacillus sp. FSL R7-0331 (Prokaryotes > Bacteria > Bacilli > Paenibacillus)
Genes are placed on KEGG's reference pathway by orthology. The organism may not use every step.

[Ornithine-ammonia cycle (module M00978, partly present)]
Step 2: L-Glutamine <=> Carbamoyl phosphate. 2 ATP + L-Glutamine + HCO3- + H2O <=> 2 ADP + Orthophosphate + L-Glutamate + Carbamoyl phosphate (R00575, EC 6.3.5.5). Catalysed by carbamoyl-phosphate synthase large subunit: R70331_23280.
Step 3: Carbamoyl phosphate <=> L-Citrulline. Carbamoyl phosphate + L-Ornithine <=> Orthophosphate + L-Citrulline (R01398, EC 2.1.3.3). Catalysed by ornithine carbamoyltransferase: R70331_29060.
Step 4: L-Citrulline <=> N-(L-Arginino)succinate. ATP + L-Citrulline + L-Aspartate <=> AMP + Diphosphate + N-(L-Arginino)succinate (R01954, EC 6.3.4.5). Catalysed by argininosuccinate synthase: R70331_29055.
Step 5: N-(L-Arginino)succinate <=> L-Arginine. N-(L-Arginino)succinate <=> Fumarate + L-Arginine (R01086, EC 4.3.2.1). Catalysed by argininosuccinate lyase: R70331_29050.
Step 6: L-Arginine <=> CO2 + Ammonia. Reaction R13308. No gene is listed for this step.

[Glyoxylate cycle (module M00012, partly present)]
Step 1: Acetyl-CoA + Oxaloacetate <=> Citrate. Citrate + CoA <=> Acetyl-CoA + H2O + Oxaloacetate (R00351, EC 2.3.3.1, 2.3.3.5). Catalysed by citrate synthase: R70331_13620; 2-methylcitrate synthase: R70331_10255.
Step 2: Citrate <=> cis-Aconitate. Citrate <=> cis-Aconitate + H2O (R01325, EC 4.2.1.3). Catalysed by aconitate hydratase A / 2-methylisocitrate dehydratase: R70331_02705.
Step 3: cis-Aconitate <=> Isocitrate. Isocitrate <=> cis-Aconitate + H2O (R01900, EC 4.2.1.3). Catalysed by aconitate hydratase A / 2-methylisocitrate dehydratase: R70331_02705.
Step 4: Isocitrate <=> Glyoxylate. Reaction R00479. No gene is listed for this step.
Step 5: Acetyl-CoA + Glyoxylate => (S)-Malate. Reaction R00472 or R00473 then R10612. No gene is listed for this step.
Step 6: (S)-Malate <=> Oxaloacetate. (S)-Malate + NAD+ <=> Oxaloacetate + NADH + H+ (R00342, EC 1.1.1.37). Catalysed by malate dehydrogenase: R70331_10265.

[Phenylalanine biosynthesis, chorismate => phenylpyruvate => phenylalanine (module M00024, partly present)]
Step 1: Chorismate <=> Prephenate (R01715, EC 5.4.99.5). Catalysed by chorismate mutase: R70331_20375; chorismate mutase: R70331_24575; 3-deoxy-7-phosphoheptulonate synthase / chorismate mutase: R70331_27780.
Step 2: Prephenate <=> Phenylpyruvate. Prephenate <=> Phenylpyruvate + H2O + CO2 (R01373, EC 4.2.1.51). Catalysed by prephenate dehydratase: R70331_24560.
Step 3: Phenylpyruvate <=> L-Phenylalanine. L-Phenylalanine + 2-Oxoglutarate <=> Phenylpyruvate + L-Glutamate (R00694, EC 2.6.1.9). Catalysed by histidinol-phosphate aminotransferase: R70331_07115, R70331_20340.

[Trehalose biosynthesis, D-glucose-1P => trehalose (module M00565, partly present)]
Step 1: D-Glucose 1-phosphate <=> ADP-glucose. ATP + D-Glucose 1-phosphate <=> Diphosphate + ADP-glucose (R00948, EC 2.7.7.27). Catalysed by glucose-1-phosphate adenylyltransferase: glgC (R70331_02555), R70331_02560, glgC (R70331_16980).
Step 2: ADP-glucose <=> Amylose. ADP-glucose + Amylose <=> ADP + Amylose (R02421, EC 2.4.1.21). Catalysed by starch synthase: R70331_16970.
Step 3: Amylose <=> Starch (R02110, EC 2.4.1.18). Catalysed by 1,4-alpha-glucan branching enzyme: R70331_16975.
Step 4: Starch <=> Maltodextrin. Reaction R11261. No gene is listed for this step.
Step 5: Maltodextrin <=> 1-alpha-D-[(1->4)-alpha-D-Glucosyl](n-1)-alpha-D-glucopyranoside. Reaction R01824. No gene is listed for this step.
Step 6: 1-alpha-D-[(1->4)-alpha-D-Glucosyl](n-1)-alpha-D-glucopyranoside <=> alpha,alpha-Trehalose. Reaction R11256. No gene is listed for this step.

[Further reactions]
- trans,trans-Farnesyl diphosphate <=> Presqualene diphosphate. 2 trans,trans-Farnesyl diphosphate <=> Diphosphate + Presqualene diphosphate (R00702, EC 2.5.1.96). Catalysed by 4,4'-diapophytoene synthase: R70331_29475.
- 15-cis-Phytoene <=> all-trans-Phytofluene. 15-cis-Phytoene + Acceptor <=> all-trans-Phytofluene + Reduced acceptor (R09692, EC 1.3.99.28, 1.3.99.29, 1.3.99.31). Catalysed by phytoene desaturase: R70331_29480.
- all-trans-Phytofluene <=> all-trans-zeta-Carotene. all-trans-Phytofluene + Acceptor <=> all-trans-zeta-Carotene + Reduced acceptor (R04787, EC 1.3.99.28, 1.3.99.29, 1.3.99.31). Catalysed by phytoene desaturase: R70331_29480.
- all-trans-zeta-Carotene <=> all-trans-Neurosporene. all-trans-zeta-Carotene + Reduced acceptor + Oxygen <=> all-trans-Neurosporene + 2 H2O + Acceptor (R04798, EC 1.3.99.26, 1.3.99.28, 1.3.99.31). Catalysed by phytoene desaturase: R70331_29480.
- all-trans-Neurosporene <=> Lycopene. all-trans-Neurosporene + Reduced acceptor + Oxygen <=> Lycopene + Acceptor + 2 H2O (R04800, EC 1.3.99.26, 1.3.99.31). Catalysed by phytoene desaturase: R70331_29480.
- trans-Anhydromevalonate 5-phosphate <=> Isopentenyl phosphate. trans-Anhydromevalonate 5-phosphate <=> Isopentenyl phosphate + CO2 (R12895, EC 4.1.1.126). Catalysed by flavin prenyltransferase: R70331_20415, R70331_27200.
- (5S,6S)-6-Amino-5-hydroxycyclohexa-1,3-diene-1-carboxylate <=> (1R,6S)-6-Amino-5-oxocyclohex-2-ene-1-carboxylate (R09707, EC 5.3.3.17). Catalysed by trans-2,3-dihydro-3-hydroxyanthranilate isomerase: R70331_19420.
- 2-Phosphoglycolate <=> Glycolate. 2-Phosphoglycolate + H2O <=> Glycolate + Orthophosphate (R01334, EC 3.1.3.18). Catalysed by phosphoglycolate phosphatase: R70331_08960, R70331_10060, R70331_14850, R70331_19355, R70331_27085.
- Hydrogen peroxide <=> Oxygen. 2 Hydrogen peroxide <=> Oxygen + 2 H2O (R00009, EC 1.11.1.6). Catalysed by catalase: R70331_03780, R70331_30535.
- Glyoxylate + L-Glutamate <=> 2-Oxoglutarate + Glycine. Glycine + 2-Oxoglutarate <=> Glyoxylate + L-Glutamate (R00372, EC 2.6.1.44, 2.6.1.-). Catalysed by alanine-glyoxylate transaminase / (R)-3-amino-2-methylpropionate-pyruvate transaminase: R70331_02200; 2-aminoadipate transaminase: R70331_09470, R70331_23635.
- Glycine <=> L-Serine. 5,10-Methylenetetrahydrofolate + Glycine + H2O <=> Tetrahydrofolate + L-Serine (R00945, EC 2.1.2.1). Catalysed by glycine hydroxymethyltransferase: R70331_29395.
- Glycine <=> Ammonia. Glycine + Tetrahydrofolate + NAD+ <=> 5,10-Methylenetetrahydrofolate + Ammonia + CO2 + NADH + H+ (R01221, EC 1.4.1.27). Catalysed by glycine cleavage system P protein (glycine dehydrogenase) subunit 1: R70331_28895; glycine cleavage system P protein (glycine dehydrogenase) subunit 2: R70331_28900; dihydrolipoyl dehydrogenase: R70331_17065, R70331_21175; glycine cleavage system T protein (aminomethyltransferase): R70331_28890; glycine cleavage system H protein: R70331_28885.
- 1,4-Dihydroxy-2-naphthoate + all-trans-Polyprenyl diphosphate <=> Demethylmenaquinol. all-trans-Polyprenyl diphosphate + 1,4-Dihydroxy-2-naphthoate <=> Demethylmenaquinol + Diphosphate + CO2 (R10757, EC 2.5.1.74). Catalysed by 1,4-dihydroxy-2-naphthoate polyprenyltransferase: R70331_29825.
- Demethylmenaquinol <=> Menaquinol. Demethylmenaquinol + S-Adenosyl-L-methionine <=> Menaquinol + S-Adenosyl-L-homocysteine (R09736, EC 2.1.1.163). Catalysed by demethylmenaquinone methyltransferase / 2-methoxy-6-polyprenyl-1,4-benzoquinol methylase: R70331_20425.
- 4-Hydroxybenzoate + all-trans-Polyprenyl diphosphate <=> 4-Hydroxy-3-polyprenylbenzoate. all-trans-Polyprenyl diphosphate + 4-Hydroxybenzoate <=> 4-Hydroxy-3-polyprenylbenzoate + Diphosphate (R05000, EC 2.5.1.39). Catalysed by 4-hydroxybenzoate polyprenyltransferase: R70331_02205, R70331_20420.
- 4-Hydroxy-3-polyprenylbenzoate <=> 2-Polyprenylphenol. 2-Polyprenylphenol + CO2 <=> 4-Hydroxy-3-polyprenylbenzoate (R04985, EC 4.1.1.98). Catalysed by 4-hydroxy-3-polyprenylbenzoate decarboxylase: R70331_10710; flavin prenyltransferase: R70331_20415, R70331_27200.
- 2-Methoxy-6-all-trans-polyprenyl-1,4-benzoquinol <=> 5-Methoxy-2-methyl-3-(all-trans-polyprenyl)benzene-1,4-diol. S-Adenosyl-L-methionine + 2-Methoxy-6-all-trans-polyprenyl-1,4-benzoquinol <=> S-Adenosyl-L-homocysteine + 5-Methoxy-2-methyl-3-(all-trans-polyprenyl)benzene-1,4-diol (R09737, EC 2.1.1.201). Catalysed by demethylmenaquinone methyltransferase / 2-methoxy-6-polyprenyl-1,4-benzoquinol methylase: R70331_20425.
- D-Fructose 6-phosphate <=> D-Mannose 6-phosphate. D-Mannose 6-phosphate <=> D-Fructose 6-phosphate (R00772, EC 5.3.1.8). Catalysed by mannose-6-phosphate isomerase: R70331_06325.
- D-Mannose 1-phosphate <=> GDP-mannose. GTP + D-Mannose 1-phosphate <=> Diphosphate + GDP-mannose (R00885, EC 2.7.7.13). Catalysed by mannose-1-phosphate guanylyltransferase: R70331_04670, R70331_22335, R70331_28825.
- Anthraniloyl-CoA <=> 2-Methylquinolin-4-ol. Anthraniloyl-CoA + 2 Malonyl-CoA <=> 2-Methylquinolin-4-ol + 3 CO2 + 3 CoA (R12049, EC 2.3.1.-). Catalysed by acyl carrier protein: R70331_05240, R70331_11910, R70331_14370.
- Indoleglycerol phosphate <=> Indole. Indoleglycerol phosphate <=> Indole + D-Glyceraldehyde 3-phosphate (R02340, EC 4.2.1.20). Catalysed by tryptophan synthase alpha chain: R70331_20345; tryptophan synthase beta chain: R70331_20350.
- L-Methionine <=> S-Adenosyl-L-methionine. Orthophosphate + Diphosphate + S-Adenosyl-L-methionine <=> ATP + L-Methionine + H2O (R00177, EC 2.5.1.6). Catalysed by S-adenosylmethionine synthetase: R70331_29225.
- Fe-coproporphyrin III <=> Heme. Fe-coproporphyrin III + 2 Hydrogen peroxide <=> Heme + 2 CO2 + 4 H2O (R11522, EC 1.3.98.5). Catalysed by hydrogen peroxide-dependent heme synthase: R70331_26270.
- L-Arogenate <=> L-Phenylalanine. L-Arogenate <=> L-Phenylalanine + H2O + CO2 (R00691, EC 4.2.1.51). Catalysed by prephenate dehydratase: R70331_24560.
- Presqualene diphosphate <=> 4,4'-Diapophytoene. Presqualene diphosphate <=> 4,4'-Diapophytoene + Diphosphate (R09793, EC 2.5.1.96). Catalysed by 4,4'-diapophytoene synthase: R70331_29475.
- 4,4'-Diapophytoene <=> 4,4'-Diaponeurosporene. 4,4'-Diapophytoene + 3 FAD <=> 4,4'-Diaponeurosporene + 3 FADH2 (R07653, EC 1.3.8.2). Catalysed by 4,4'-diapophytoene desaturase: R70331_29485.
- trans,trans-Farnesyl diphosphate <=> di-trans,poly-cis-Undecaprenyl diphosphate. trans,trans-Farnesyl diphosphate + 8 Isopentenyl diphosphate <=> di-trans,poly-cis-Undecaprenyl diphosphate + 8 Diphosphate (R06447, EC 2.5.1.31). Catalysed by undecaprenyl diphosphate synthase: R70331_18340.
- trans,trans-Farnesyl diphosphate <=> all-trans-Heptaprenyl diphosphate. trans,trans-Farnesyl diphosphate + 4 Isopentenyl diphosphate <=> all-trans-Heptaprenyl diphosphate + 4 Diphosphate (R09247, EC 2.5.1.30). Catalysed by heptaprenyl diphosphate synthase component 1: R70331_20430; heptaprenyl diphosphate synthase component 2: R70331_20405.
- Acyl-carrier protein + Malonyl-CoA <=> Malonyl-[acyl-carrier protein]. Malonyl-CoA + Acyl-carrier protein <=> CoA + Malonyl-[acyl-carrier protein] (R01626, EC 2.3.1.39). Catalysed by [acyl-carrier-protein] S-malonyltransferase: R70331_07380, R70331_14360.
- Acetyl-CoA <=> Malonyl-CoA. ATP + Acetyl-CoA + HCO3- <=> ADP + Orthophosphate + Malonyl-CoA (R00742, EC 6.4.1.2). Catalysed by acetyl-CoA carboxylase, biotin carboxylase subunit: R70331_21380; acetyl-CoA carboxylase carboxyl transferase subunit alpha: R70331_10215; acetyl-CoA carboxylase carboxyl transferase subunit beta: R70331_10210; acetyl-CoA carboxylase biotin carboxyl carrier protein: R70331_21385.
- Acetaldehyde <=> Acetate. Acetaldehyde + NAD+ + H2O <=> Acetate + NADH + H+ (R00710, EC 1.2.1.3). Catalysed by aldehyde dehydrogenase (NAD+): R70331_26860.
- Acetate <=> Acetyl-CoA. ATP + Acetate + CoA <=> AMP + Diphosphate + Acetyl-CoA (R00235, EC 6.2.1.1). Catalysed by acetyl-CoA synthetase: R70331_03650, R70331_12905.
- cis-beta-D-Glucosyl-2-hydroxycinnamate <=> cis-2-Hydroxycinnamate. cis-beta-D-Glucosyl-2-hydroxycinnamate + H2O <=> cis-2-Hydroxycinnamate + D-Glucose (R04998, EC 3.2.1.21). Catalysed by beta-glucosidase: R70331_01010, R70331_07820, R70331_08335, R70331_08350, R70331_11695, R70331_13720, R70331_22970.
- Malonyl-CoA <=> Dodecanoyl-[acyl-carrier protein]. Malonyl-CoA + Acetyl-CoA <=> Dodecanoyl-[acyl-carrier protein] (R11671). Catalysed by 3-oxoacyl-[acyl-carrier protein] reductase: R70331_14365, R70331_18165, R70331_24460, R70331_29545, R70331_30280; [acyl-carrier-protein] S-malonyltransferase: R70331_07380, R70331_14360.
- sn-Glycerol 1-phosphate <=> Heptaprenylglyceryl phosphate. sn-Glycerol 1-phosphate + all-trans-Heptaprenyl diphosphate <=> Heptaprenylglyceryl phosphate + Diphosphate (R12699, EC 2.5.1.-). Catalysed by heptaprenylglyceryl phosphate synthase: R70331_28725.
- Heptaprenylglycerol <=> Diacetylheptaprenylglycerol. Heptaprenylglycerol + 2 Acetyl-CoA <=> Diacetylheptaprenylglycerol + 2 CoA (R12701, EC 2.3.1.-). Catalysed by heptaprenylglycerol acetyltransferase: R70331_00740.
- Pyruvate <=> Phosphoenolpyruvate. ATP + Pyruvate <=> ADP + Phosphoenolpyruvate (R00200, EC 2.7.1.40). Catalysed by pyruvate kinase: R70331_10220.
- Pyruvate <=> Acetyl-CoA. Pyruvate + CoA + NAD+ <=> Acetyl-CoA + CO2 + NADH + H+ (R00209, EC 1.2.1.104). Catalysed by pyruvate dehydrogenase E1 component subunit alpha: R70331_17080; pyruvate dehydrogenase E1 component subunit beta: R70331_17075; dihydrolipoyl dehydrogenase: R70331_17065, R70331_21175; pyruvate dehydrogenase E2 component (dihydrolipoyllysine-residue acetyltransferase): R70331_17070.
- Pyruvate <=> Acetyl-CoA. 2 Reduced ferredoxin + Acetyl-CoA + CO2 + 2 H+ <=> 2 Oxidized ferredoxin + Pyruvate + CoA (R01196, EC 1.2.7.1). Catalysed by pyruvate ferredoxin oxidoreductase alpha subunit: R70331_15225, R70331_17550; pyruvate ferredoxin oxidoreductase gamma subunit: R70331_15220.
- 4-Coumarate <=> 4-Hydroxystyrene. 4-Coumarate <=> 4-Hydroxystyrene + CO2 (R02952, EC 4.1.1.102). Catalysed by flavin prenyltransferase: R70331_20415, R70331_27200.
- L-Tyrosine <=> 3-(4-Hydroxyphenyl)pyruvate. L-Tyrosine + 2-Oxoglutarate <=> 3-(4-Hydroxyphenyl)pyruvate + L-Glutamate (R00734, EC 2.6.1.9). Catalysed by histidinol-phosphate aminotransferase: R70331_07115, R70331_20340.
- L-Tyrosine <=> Tyramine. L-Tyrosine <=> Tyramine + CO2 (R00736, EC 4.1.1.25). Catalysed by tyrosine decarboxylase / aspartate 1-decarboxylase: R70331_07125.
- Dimethylallyl diphosphate <=> tRNA containing 6-isopentenyladenosine. Dimethylallyl diphosphate + tRNA adenine <=> Diphosphate + tRNA containing 6-isopentenyladenosine (R01122, EC 2.5.1.75). Catalysed by tRNA dimethylallyltransferase: R70331_17335.
- Dimethylallyl diphosphate <=> 1-Hydroxy-2-methyl-2-butenyl 4-diphosphate. Dimethylallyl diphosphate + 2 Oxidized ferredoxin + H2O <=> 1-Hydroxy-2-methyl-2-butenyl 4-diphosphate + 2 Reduced ferredoxin + 2 H+ (R08210, EC 1.17.7.4). Catalysed by 4-hydroxy-3-methylbut-2-en-1-yl diphosphate reductase: R70331_09410.
- Chorismate <=> 3-[(1-Carboxyvinyl)oxy]benzoate. Chorismate <=> 3-[(1-Carboxyvinyl)oxy]benzoate + H2O (R10666, EC 4.2.1.151). Catalysed by chorismate dehydratase: R70331_20410.
- 3-[(1-Carboxyvinyl)oxy]benzoate <=> 6-Amino-6-deoxyfutalosine. S-Adenosyl-L-methionine + 3-[(1-Carboxyvinyl)oxy]benzoate + H2O <=> 6-Amino-6-deoxyfutalosine + L-Methionine + HCO3- (R10667, EC 2.5.1.120). Catalysed by aminodeoxyfutalosine synthase: R70331_26320.
- Dehypoxanthine futalosine <=> Cyclic dehypoxanthine futalosine. Dehypoxanthine futalosine + S-Adenosyl-L-methionine <=> Cyclic dehypoxanthine futalosine + 5'-Deoxyadenosine + L-Methionine (R08588, EC 1.21.98.1). Catalysed by cyclic dehypoxanthinyl futalosine synthase: R70331_09335.
- Cyclic dehypoxanthine futalosine <=> 1,4-Dihydroxy-6-naphthoate. Cyclic dehypoxanthine futalosine <=> 1,4-Dihydroxy-6-naphthoate + Glycerone (R08589, EC 4.1.99.29). Catalysed by 5,8-dihydroxy-2-naphthoate synthase: R70331_30030.
- Menaquinone <=> Menaquinol. Menaquinone + H+ + NADH <=> Menaquinol + NAD+ (R02964, EC 1.6.5.2). Catalysed by NAD(P)H dehydrogenase (quinone): R70331_22180, R70331_30495; NAD(P)H dehydrogenase (quinone): R70331_14755, R70331_16275, R70331_30485.
- Futalosine <=> Dehypoxanthine futalosine. Futalosine + H2O <=> Dehypoxanthine futalosine + Hypoxanthine (R08587, EC 3.2.2.26). Catalysed by futalosine hydrolase: R70331_30025.
- Phylloquinol <=> Phylloquinone. Phylloquinone + NADH + H+ <=> Phylloquinol + NAD+ (R03816, EC 1.6.5.2). Catalysed by NAD(P)H dehydrogenase (quinone): R70331_22180, R70331_30495; NAD(P)H dehydrogenase (quinone): R70331_14755, R70331_16275, R70331_30485.
- L-Valine <=> 3-Methyl-2-oxobutanoic acid. L-Valine + H2O + NAD+ <=> 3-Methyl-2-oxobutanoic acid + Ammonia + NADH + H+ (R01434, EC 1.4.1.9). Catalysed by leucine dehydrogenase: R70331_04525.
- L-Isoleucine <=> (S)-3-Methyl-2-oxopentanoic acid. L-Isoleucine + NAD+ + H2O <=> (S)-3-Methyl-2-oxopentanoic acid + Ammonia + NADH + H+ (R02196, EC 1.4.1.9). Catalysed by leucine dehydrogenase: R70331_04525.
- 2-Oxoglutarate <=> Succinyl-CoA. 2-Oxoglutarate + CoA + NAD+ <=> Succinyl-CoA + CO2 + NADH + H+ (R08549, EC 1.2.1.105). Catalysed by 2-oxoglutarate dehydrogenase E1 component: R70331_01675; dihydrolipoyl dehydrogenase: R70331_17065, R70331_21175; 2-oxoglutarate dehydrogenase E2 component (dihydrolipoamide succinyltransferase): R70331_01670.
- L-Glutamate <=> 2-Oxoglutarate. 2 L-Glutamate + NADP+ <=> L-Glutamine + 2-Oxoglutarate + NADPH + H+ (R00114, EC 1.4.1.13). Catalysed by glutamate synthase (NADPH) large chain: R70331_04810; glutamate synthase (NADPH) small chain: R70331_01490, R70331_17045.
- L-Glutamate <=> L-Glutamyl 5-phosphate. ATP + L-Glutamate <=> ADP + L-Glutamyl 5-phosphate (R00239, EC 2.7.2.11). Catalysed by glutamate 5-kinase: R70331_20145.
- L-Glutamate <=> N-Acetyl-L-glutamate. Acetyl-CoA + L-Glutamate <=> CoA + N-Acetyl-L-glutamate (R00259, EC 2.3.1.1). Catalysed by amino-acid N-acetyltransferase: R70331_23935; glutamate N-acetyltransferase / amino-acid N-acetyltransferase: R70331_29075; N-acetylglutamate synthase: R70331_11030; N-acetylglutamate synthase: R70331_01925.
- N-Acetyl-L-glutamate <=> N-Acetyl-L-glutamate 5-phosphate. ATP + N-Acetyl-L-glutamate <=> ADP + N-Acetyl-L-glutamate 5-phosphate (R02649, EC 2.7.2.8). Catalysed by acetylglutamate kinase: R70331_29070.
- Uroporphyrinogen I <=> Coproporphyrinogen I. Uroporphyrinogen I <=> Coproporphyrinogen I + 4 CO2 (R04972, EC 4.1.1.37). Catalysed by uroporphyrinogen decarboxylase: R70331_11115.
- Coproporphyrinogen III <=> Coproporphyrin III. Coproporphyrinogen III + 3 Oxygen <=> Coproporphyrin III + 3 Hydrogen peroxide (R04178, EC 1.3.3.15). Catalysed by protoporphyrinogen/coproporphyrinogen III oxidase: R70331_11125.
- Heme <=> Heme O. Heme + H2O + trans,trans-Farnesyl diphosphate <=> Heme O + Diphosphate (R07411, EC 2.5.1.141). Catalysed by heme o synthase: R70331_26420.
- Heme O <=> Heme A. Heme O + H2O + 2 Acceptor <=> Heme A + 2 Reduced acceptor (R07412, EC 1.17.99.9). Catalysed by heme a synthase: R70331_26365.
- Heme <=> 5-Oxo-delta-bilirubin. Heme + 5 Reduced acceptor + 4 Oxygen <=> 5-Oxo-delta-bilirubin + Fe2+ + Formaldehyde + 5 Acceptor + 4 H2O (R10468, EC 1.14.99.48). Catalysed by heme oxygenase (staphylobilin-producing): R70331_13695, R70331_22600.
- 3-Phospho-D-glycerate <=> 3-Phospho-D-glyceroyl phosphate. ATP + 3-Phospho-D-glycerate <=> ADP + 3-Phospho-D-glyceroyl phosphate (R01512, EC 2.7.2.3). Catalysed by phosphoglycerate kinase: pgk (R70331_00890).
- 3-Phospho-D-glycerate <=> 3-Phosphonooxypyruvate. 3-Phospho-D-glycerate + NAD+ <=> 3-Phosphonooxypyruvate + NADH + H+ (R01513, EC 1.1.1.95). Catalysed by D-3-phosphoglycerate dehydrogenase / 2-oxoglutarate reductase: R70331_20565.
- L-Serine <=> Pyruvate. L-Serine <=> Pyruvate + Ammonia (R00220, EC 4.3.1.17, 4.3.1.19). Catalysed by L-serine dehydratase: R70331_01930, R70331_01935; threonine dehydratase: R70331_03025.
- L-Serine <=> O-Phospho-L-serine. O-Phospho-L-serine + H2O <=> L-Serine + Orthophosphate (R00582, EC 3.1.3.3). Catalysed by phosphoserine phosphatase: R70331_17190.
- O-Phospho-L-serine <=> 3-Phosphonooxypyruvate. O-Phospho-L-serine + 2-Oxoglutarate <=> 3-Phosphonooxypyruvate + L-Glutamate (R04173, EC 2.6.1.52). Catalysed by phosphoserine aminotransferase: R70331_09435.
- L-Cystathionine <=> L-Homocysteine. L-Cystathionine + H2O <=> L-Homocysteine + Ammonia + Pyruvate (R01286, EC 4.4.1.13). Catalysed by cysteine-S-conjugate beta-lyase: R70331_10860.
- L-Homocysteine <=> L-Methionine. 5-Methyltetrahydrofolate + L-Homocysteine <=> Tetrahydrofolate + L-Methionine (R00946, EC 2.1.1.13). Catalysed by 5-methyltetrahydrofolate--homocysteine methyltransferase: R70331_17170; methionine synthase / methylenetetrahydrofolate reductase (NADH): R70331_13065.
- 2-(2'-Methylthio)ethylmalic acid <=> 3-(2'-Methylthio)ethylmalic acid (R08620, EC 4.2.1.170). Catalysed by 3-isopropylmalate/(R)-2-methylmalate dehydratase large subunit: R70331_20125.
- 2-Oxo-5-methylthiopentanoic acid <=> Homomethionine. 2-Oxo-5-methylthiopentanoic acid + L-Amino acid <=> Homomethionine + 2-Oxo acid (R08622, EC 2.6.1.-). Catalysed by branched-chain amino acid aminotransferase: R70331_24555.
- L-Homocysteine <=> L-Methionine. 5-Methyltetrahydropteroyltri-L-glutamate + L-Homocysteine <=> Tetrahydropteroyltri-L-glutamate + L-Methionine (R04405, EC 2.1.1.14). Catalysed by 5-methyltetrahydropteroyltriglutamate--homocysteine methyltransferase: R70331_21720.
- D-Glycerate <=> 2-Phospho-D-glycerate. D-Glycerate + ATP <=> 2-Phospho-D-glycerate + ADP (R08572, EC 2.7.1.165). Catalysed by glycerate 2-kinase: R70331_05565.
- 2-Phospho-D-glycerate <=> Phosphoenolpyruvate. 2-Phospho-D-glycerate <=> Phosphoenolpyruvate + H2O (R00658, EC 4.2.1.11). Catalysed by enolase 1/2/3: eno (R70331_00905).
- 2-Phospho-D-glycerate <=> 3-Phospho-D-glycerate (R01518, EC 5.4.2.11, 5.4.2.12). Catalysed by 2,3-bisphosphoglycerate-dependent phosphoglycerate mutase: R70331_16810, gpmA (R70331_26075), R70331_28030; 2,3-bisphosphoglycerate-independent phosphoglycerate mutase: R70331_00900; 2,3-bisphosphoglycerate-dependent phosphoglycerate mutase: R70331_05160.
- Ammonia <=> L-Glutamine. L-Glutamine + H2O <=> L-Glutamate + Ammonia (R00256, EC 3.5.1.2, 6.3.5.5). Catalysed by carbamoyl-phosphate synthase large subunit: R70331_23280; phosphoribosylformylglycinamidine synthase subunit PurQ / glutaminase: R70331_02965.
- L-Proline <=> (S)-1-Pyrroline-5-carboxylate. L-Proline + NAD+ <=> (S)-1-Pyrroline-5-carboxylate + NADH + H+ (R01248, EC 1.5.1.2). Catalysed by pyrroline-5-carboxylate reductase: R70331_19255, R70331_20155.
- L-Proline <=> (S)-1-Pyrroline-5-carboxylate. L-Proline + NADP+ <=> (S)-1-Pyrroline-5-carboxylate + NADPH + H+ (R01251, EC 1.5.1.2). Catalysed by pyrroline-5-carboxylate reductase: R70331_19255, R70331_20155.
- ATP + Glycerol <=> ADP + sn-Glycerol 3-phosphate (R00847, EC 2.7.1.30). Catalysed by glycerol kinase: glpK (R70331_20600).
- Links Glycerol and Glycerone. Glycerol + NAD+ <=> Glycerone + NADH + H+ (R01034, EC 1.1.1.6). Catalysed by glycerol dehydrogenase: gldA (R70331_11460), gldA (R70331_30725).
- Links D-Glyceraldehyde and D-Glycerate. D-Glyceraldehyde + NAD+ + H2O <=> D-Glycerate + NADH + H+ (R01752, EC 1.2.1.3). Catalysed by aldehyde dehydrogenase (NAD+): R70331_26860.
- Links Triacylglycerol and 1,2-Diacyl-sn-glycerol. Triacylglycerol + H2O <=> 1,2-Diacyl-sn-glycerol + Fatty acid (R02250, EC 3.1.1.3). Catalysed by triacylglycerol lipase: R70331_19510.
- CDP-diacylglycerol <=> Phosphatidylserine. CDP-diacylglycerol + L-Serine <=> CMP + Phosphatidylserine (R01800, EC 2.7.8.8). Catalysed by CDP-diacylglycerol---serine O-phosphatidyltransferase: R70331_16110, R70331_28625.
- Phosphatidylserine <=> Phosphatidylethanolamine. Phosphatidylserine <=> Phosphatidylethanolamine + CO2 (R02055, EC 4.1.1.65). Catalysed by phosphatidylserine decarboxylase: R70331_26070.
- Phosphatidate <=> CDP-diacylglycerol. CTP + Phosphatidate <=> Diphosphate + CDP-diacylglycerol (R01799, EC 2.7.7.41). Catalysed by phosphatidate cytidylyltransferase: R70331_18335, R70331_30555.
- Phosphatidate <=> 1-Acyl-sn-glycerol 3-phosphate. Phosphatidate + CoA <=> 1-Acyl-sn-glycerol 3-phosphate + Acyl-CoA (R02241, EC 2.3.1.51). Catalysed by 1-acyl-sn-glycerol-3-phosphate acyltransferase: R70331_20500.
- 1,2-Diacyl-sn-glycerol <=> Phosphatidate. ATP + 1,2-Diacyl-sn-glycerol <=> ADP + Phosphatidate (R02240, EC 2.7.1.107). Catalysed by diacylglycerol kinase (ATP): R70331_03120.
- ADP <=> ATP. ATP + NDP <=> ADP + Nucleoside triphosphate (R00331, EC 2.7.4.6). Catalysed by nucleoside-diphosphate kinase: R70331_20400.
- L-Glutamate 5-semialdehyde <=> L-Glutamyl 5-phosphate. L-Glutamate 5-semialdehyde + Orthophosphate + NADP+ <=> L-Glutamyl 5-phosphate + NADPH + H+ (R03313, EC 1.2.1.41). Catalysed by glutamate-5-semialdehyde dehydrogenase: proA (R70331_20150).
